Lactobacillus plantarum WCFS1 (Tjmoutinho/Lactobacillus): Galactose metabolism
Organism: Lactiplantibacillus plantarum WCFS1
12 reactions and 21 genes.
The model file names no subsystems; reactions are grouped by the subsystem or pathway that their identifiers have in BiGG, VMH, KEGG or MetaCyc, so a group may be only a fragment of its pathway.

1. UDPglucose 4-epimerase, EC 5.1.3.2
   UDP-glucose <=> UDP-galactose  (cytosol)
   Genes: 220668_._9_._peg_._1018 or 220668_._9_._peg_._1782 or 220668_._9_._peg_._2897 or 220668_._9_._peg_._596

2. UDP-D-galactopyranose furanomutase, EC 5.4.99.9
   UDP-galactose <=> UDP-D-galacto-1,4-furanose  (cytosol)
   Genes: 220668_._9_._peg_._1033 or 220668_._9_._peg_._994

3. UTP:alpha-D-galactose-1-phosphate uridylyltransferase, EC 2.7.7.10
   UTP + D-Galactose 1-phosphate <=> PPi + UDP-galactose  (cytosol)
   Genes: 220668_._9_._peg_._1522 or 220668_._9_._peg_._2896

4. D-Galactose 6-phosphate ketol-isomerase, EC 5.3.1.26
   6-Phospho-D-galactose <=> D-Tagatose 6-phosphate  (cytosol)
   Genes: 220668_._9_._peg_._2964

5. ATP:D-tagatose-6-phosphate 1-phosphotransferase, EC 2.7.1.11, 2.7.1.144, 2.7.1.56
   ATP + D-Tagatose 6-phosphate <=> ADP + H+ + D-Tagatose 1,6-biphosphate  (cytosol)
   Genes: 220668_._9_._peg_._1773 or 220668_._9_._peg_._1599 or (220668_._9_._peg_._1121 or 220668_._9_._peg_._857) or 220668_._9_._peg_._2898

6. Galactitol-1-phosphate:NAD oxidoreductase, EC 1.1.1.-, 1.1.1.251
   NAD + Galactitol 1-phosphate <=> NADH + H+ + D-Tagatose 6-phosphate  (cytosol)
   Genes: 220668_._9_._peg_._2956 or 220668_._9_._peg_._2956

7. a-galactosidase (stachyose), EC 3.2.1.22
   H2O + Stachyose => Galactose + Melitose  (cytosol)
   Genes: 220668_._9_._peg_._2901

8. melibiose galactohydrolase, EC 3.2.1.22
   H2O + Melibiose <=> D-Glucose + Galactose  (cytosol)
   Genes: 220668_._9_._peg_._2901

9. ATP:D-galactose 1-phosphotransferase, EC 2.7.1.6
   ATP + Galactose <=> ADP + H+ + D-Galactose 1-phosphate  (cytosol)
   Genes: 220668_._9_._peg_._2898

10. Raffinose galactohydrolase, EC 3.2.1.22
   H2O + Melitose => Sucrose + Galactose  (cytosol)
   Genes: 220668_._9_._peg_._2901

11. sucrose glucohydrolase, EC 3.2.1.10, 3.2.1.20, 3.2.1.48
   H2O + Sucrose => D-Glucose + D-Fructose  (cytosol)
   Genes: (220668_._9_._peg_._142 or 220668_._9_._peg_._156 or 220668_._9_._peg_._159 or 220668_._9_._peg_._3028) or 220668_._9_._peg_._3031

12. rxn03838, EC 3.2.1.22
   H2O + Manninotriose => Galactose + Melibiose  (cytosol)
   Genes: 220668_._9_._peg_._2901

Genes: 220668_._9_._peg_._1773, 220668_._9_._peg_._1599, 220668_._9_._peg_._1121, 220668_._9_._peg_._857, 220668_._9_._peg_._2898, 220668_._9_._peg_._1018, 220668_._9_._peg_._1782, 220668_._9_._peg_._2897, 220668_._9_._peg_._596, 220668_._9_._peg_._142, 220668_._9_._peg_._156, 220668_._9_._peg_._159, 220668_._9_._peg_._3028, 220668_._9_._peg_._3031, 220668_._9_._peg_._1033, 220668_._9_._peg_._994, 220668_._9_._peg_._2964, 220668_._9_._peg_._2901, 220668_._9_._peg_._2956, 220668_._9_._peg_._1522, 220668_._9_._peg_._2896